KBase model GCF_000525675.1: Nicotinate and nicotinamide metabolism
Organism: Bdellovibrio bacteriovorus W
10 reactions and 7 genes.
The model file names no subsystems; reactions are grouped by the subsystem or pathway that their identifiers have in BiGG, VMH, KEGG or MetaCyc, so a group may be only a fragment of its pathway.

reaction | equation | compartment | EC | gene rule | PMID
rxn01646_c0: N-Ribosylnicotinamide:orthophosphate ribosyltransferase | Phosphate + N-Ribosylnicotinamide ⇌ H+ + Nicotinamide + Ribose 1-phosphate | cytosol | 2.4.2.1 | BDW_RS13905 | -
rxn01647_c0: Nicotinate D-ribonucleoside:orthophosphate ribosyltransferase | Phosphate + Nicotinate D-ribonucleoside ⇌ H+ + Niacin + Ribose 1-phosphate | cytosol | 2.4.2.1 | BDW_RS13905 | -
rxn01265_c0: Nicotinate D-ribonucleotide:diphosphate phosphoribosyltransferase | PRPP + Niacin → PPi + Nicotinate ribonucleotide | cytosol | 2.4.2.11 | - | -
rxn02155_c0: ATP:nicotinamide-nucleotide adenylyltransferase | ATP + Nicotinate ribonucleotide ⇌ PPi + Deamido-NAD | cytosol | 2.7.7.1, 2.7.7.18 | BDW_RS13860 | -
rxn00190_c0: Deamido-NAD+:L-glutamine amido-ligase (AMP-forming) | H2O + ATP + L-Glutamine + Deamido-NAD → NAD + PPi + AMP + L-Glutamate + 2 H+ | cytosol | 6.3.5.1 | BDW_RS13820 | -
rxn00138_c0: deamido-NAD+:ammonia ligase (AMP-forming) | ATP + NH3 + Deamido-NAD → NAD + PPi + AMP + 2 H+ | cytosol | 6.3.1.5, 6.3.5.1 | BDW_RS13820 | -
rxn00077_c0: ATP:NAD+ 2'-phosphotransferase | ATP + NAD ⇌ NADP + ADP + H+ | cytosol | 2.7.1.23 | BDW_RS11475 | -
rxn00338_c0: L-aspartate:oxygen oxidoreductase | O2 + L-Aspartate → H2O2 + H+ + Iminoaspartate | cytosol | 1.4.3.16 | BDW_RS11290 | -
rxn02988_c0: glycerone phosphate:iminosuccinate alkyltransferase (cyclizing) | Glycerone-phosphate + Iminoaspartate → 2 H2O + Phosphate + Quinolinate | cytosol | 2.5.1.72 | BDW_RS13305 | -
rxn02402_c0: Nicotinate-nucleotide:pyrophosphate phosphoribosyltransferase (carboxylating) | H+ + PRPP + Quinolinate → CO2 + PPi + Nicotinate ribonucleotide | cytosol | 2.4.2.19 | BDW_RS09810 | -

Genes: BDW_RS13305, BDW_RS13820, BDW_RS09810, BDW_RS13860, BDW_RS13905, BDW_RS11475, BDW_RS11290